Pentose and glucuronate interconversions in Streptococcus agalactiae BSU260
Subsystem of AGORA2 Streptococcus agalactiae BSU260, a genome-scale metabolic model of Streptococcus agalactiae BSU260, version 2.01. It holds 18 reactions and 23 genes.

reaction | equation | compartment | EC | gene rule | PMID
D-Arabinonate hydro-lyase | D-Arabinonate <-> 2-Dehydro-3-deoxy-D-xylonate + H2O | cytosol | - | WP_001270883.1 | -
L-arabinitol:NADP oxidoreductase | L-arabinitol + NADP+ <-> L-arabinose + H+ + NADPH | cytosol | 1.1.1.21 | SAG0100_RS112335 | -
L-arabinose isomerase | L-arabinose <-> L-Ribulose | cytosol | 5.3.1.4 | WP_001294263.1 or SAG0100_RS113265 or SAG0100_RS113095 | -
2-deoxy-D-gluconate 3-dehydrogenase | 2-Deoxy-D-gluconate + NAD+ <-> 3-Dehydro-2-deoxy-D-gluconate + H+ + NADH | cytosol | - | SAG0100_RS116260 | -
D-Gluconate:NAD+ 5-oxidoreductase | D-gluconate + NAD+ <-> 5-Dehydro-D-gluconate + H+ + NADH | cytosol | - | WP_000139169.1 | -
ATP:D-galacturonate 1-phosphotransferase | ATP + D-Galacturonate <-> ADP + D-Galacturonate 1-phosphate | cytosol | - | WP_001227821.1 | -
glucuronate isomerase (D-glucuronate) | D-glucuronate <-> D-Fructuronate | cytosol | 5.3.1.12 | SAG0100_RS115085 or WP_000143781.1 | -
Mannonate oxidoreductase | D-Mannonate + NAD+ <-> D-Fructuronate + H+ + NADH | cytosol | 1.1.1.57 | SAG0100_RS115075 | -
glucuronate isomerase (D-galacturonate) | D-Galacturonate <-> D-Tagaturonate | cytosol | 5.3.1.12 | SAG0100_RS115085 or WP_000143781.1 | -
D-mannonate hydrolyase | D-Mannonate -> 2-Dehydro-3-deoxy-D-gluconate + H2O | cytosol | 4.2.1.8 | SAG0100_RS115080 or WP_000426044.1 | -
2-dehydro-3-deoxygluconokinase | 2-Dehydro-3-deoxy-D-gluconate + ATP -> 2-Dehydro-3-deoxy-D-gluconate 6-phosphate + ADP + H+ | cytosol | 2.7.1.178, 2.7.1.45 | (SAG0100_RS116270 or SAG0100_RS115105) or SAG0100_RS114420 | -
2-deoxy-D-gluconate 3-dehydrogenase | 2-Dehydro-3-deoxy-D-gluconate + NAD+ <-> 2,5-Diketo-3-deoxy-D-gluconate + H+ + NADH | cytosol | - | SAG0100_RS116260 | -
L-ribulose-5-phosphate 3-epimerase | L-Ribulose 5-phosphate <-> L-Xylulose 5-phosphate | cytosol | 5.1.3.22, 5.-.-.- | 1105231.3.1280_38.peg | -
L-ribulose-phosphate 4-epimerase | L-Ribulose 5-phosphate <-> D-xylulose 5-phosphate(2-) | cytosol | 5.1.3.4 | WP_001129982.1 or SAG0100_RS116055 | -
Rhamnulose-1-phosphate aldolase (xylulose-1-phosphate) | L-Xylulose 1-phosphate -> Dihydroxyacetone phosphate + glycolaldehyde | cytosol | 4.1.2.19 | SAG0100_RS116000 | -
UDP galactose:undecaprenyl-phosphate galactose phosphotransferase | Undecaprenyl phosphate + UDP-D-galactose(2-) <-> alpha-D-Galactosyl-diphosphoundecaprenol + UMP | cytosol | - | SAG0100_RS117350 | -
UDP-glucose 4,6-hydro-lyase (UDP-4-dehydro-6-deoxy-D-glucose-forming) | UDPglucose <-> H2O + UDP-4-dehydro-6-deoxy-D-glucose | cytosol | - | WP_000426044.1 or SAG0100_RS115080 | -
xylose isomerase | aldehydo-D-xylose <-> D-xylulose | cytosol | 5.3.1.5 | QOR44_RS02235 [WP_000148892.1] or SAG0100_RS120565 | -

Genes: WP_001270883.1, SAG0100_RS112335, WP_001294263.1, SAG0100_RS113265, SAG0100_RS113095, SAG0100_RS116270, SAG0100_RS115105, SAG0100_RS114420, SAG0100_RS116260, WP_000139169.1, WP_001227821.1, SAG0100_RS115085, WP_000143781.1, SAG0100_RS115075, SAG0100_RS115080, WP_000426044.1, 1105231.3.1280_38.peg, WP_001129982.1, SAG0100_RS116055, SAG0100_RS116000, SAG0100_RS117350, QOR44_RS02235, SAG0100_RS120565